One subsystem of Path2Models BMID000000141811, a genome-scale metabolic model of Bacillus coagulans 36D1: 4 reactions and 7 genes.
The model assigns no subsystems; reactions are grouped by the KEGG pathway of their KEGG reaction, so a group may be only a fragment of its pathway. Arrows are two-way because the pipeline did not curate directions.

1. (R)-3-Hydroxybutanoate:NAD+ oxidoreductase, EC 1.1.1.30
   (R)-3-hydroxybutanoate + NAD(+) <=> H(+) + NADH(2-) + acetoacetate  (intracellular)
   Genes: Bcoa_0738 or MetaCyc_GH5A_734_MONOMER

2. (S)-3-hydroxy-3-methylglutaryl-CoA acetoacetate-lyase (acetyl-CoA-forming), EC 4.1.3.4
   acetoacetate + acetyl-CoA(4-) <=> (3S)-3-hydroxy-3-methylglutaryl-CoA(5-)  (intracellular)
   Genes: Bcoa_1873

3. acetyl-CoA:acetoacetyl-CoA C-acetyltransferase (thioester-hydrolysing, carboxymethyl-forming), EC 2.3.3.10, 4.1.3.5
   H(+) + CoA + (3S)-3-hydroxy-3-methylglutaryl-CoA(5-) <=> acetoacetyl-CoA(4-) + H2O + acetyl-CoA(4-)  (intracellular)
   Genes: Bcoa_1061

4. Acetyl-CoA:acetyl-CoA C-acetyltransferase, EC 2.3.1.16, 2.3.1.9
   CoA + acetoacetyl-CoA(4-) <=> 2 acetyl-CoA(4-)  (intracellular)
   Genes: Bcoa_1059 or Bcoa_1420 or Bcoa_1580

Subsystem: Synthesis and degradation of ketone bodies